AGORA2 Klebsiella pneumoniae UHKPC45: ROS detoxification
Organism: Klebsiella pneumoniae UHKPC45
3 reactions and 5 genes.
Reactions are grouped by the subsystem they have in other AGORA2 strains.

- 2 H+ + 2 superoxide → Hydrogen peroxide + O2 in the cytoplasm. Superoxide Dismutase (EC 1.15.1.1), encoded by Y972_RS12000 or Y972_RS23185 or Y972_RS23235.
- Hydrogen peroxide + Reduced thioredoxin → 2 H2O + Oxidized thioredoxin in the cytoplasm. hydrogen peroxide reductase (thioredoxin) (EC 1.11.1.7), encoded by Y972_RS11680.
- 2 Hydrogen peroxide → 2 H2O + O2 in the cytoplasm. Hydrogen-Peroxide:Hydrogen-Peroxide Oxidoreductase Ec:1.11.1.6, encoded by Y972_RS23985 or Y972_RS23985.